One subsystem of KBase model GCF_000807275.1, a genome-scale metabolic model of Frischella perrara: 4 reactions and 5 genes.
The model file names no subsystems; reactions are grouped by the subsystem or pathway that their identifiers have in BiGG, VMH, KEGG or MetaCyc, so a group may be only a fragment of its pathway.

reaction | equation | compartment | EC | gene rule | PMID
ATP:D-tagatose-6-phosphate 1-phosphotransferase | ATP + D-Tagatose 6-phosphate <=> ADP + H+ + D-Tagatose 1,6-biphosphate | cytosol | 2.7.1.11, 2.7.1.144, 2.7.1.56 | FPB0191_RS07380 or FPB0191_RS00285 | -
D-tagatose 1,6-bisphosphate D-glyceraldehyde-3-phosphate-lyase (glycerone-phosphate-forming) | D-Tagatose 1,6-biphosphate <=> Glycerone-phosphate + Glyceraldehyde3-phosphate | cytosol | 4.1.2.40 | FPB0191_RS01000 | -
UDPglucose 4-epimerase | UDP-glucose <=> UDP-galactose | cytosol | 5.1.3.2 | FPB0191_RS03585 | -
Raffinose fructohydrolase | H2O + Melitose => D-Fructose + Melibiose | cytosol | 3.2.1.26 | FPB0191_RS06275 | -

Genes: FPB0191_RS07380, FPB0191_RS00285, FPB0191_RS03585, FPB0191_RS01000, FPB0191_RS06275

Subsystem: Galactose metabolism